One subsystem of EMBL GEMs Corynebacterium halotolerans 307 CHAL, a genome-scale metabolic model of Corynebacterium halotolerans 307 CHAL: 5 reactions and 1 gene.
The model file names no subsystems; reactions are grouped by the subsystem or pathway that their identifiers have in BiGG, VMH, KEGG or MetaCyc, so a group may be only a fragment of its pathway.

reaction | equation | compartment | EC | gene rule | PMID
Aldehyde dehydrogenase  propanal  NAD | H2O + NAD+ + Propanal → 2 H+ + NADH + Propionate (n-C3:0) | cytosol | - | WP_048741781.1 | -
Aldehyde dehydrogenase  aminoacetaldehyde  NAD | H2O + NAD+ + Aminoacetaldehyde → Glycine + H+ + NADH | cytosol | - | WP_048741781.1 | -
Aldehyde dehydrogenase  hexanal  NAD | H2O + NAD+ + Hexanal → 2 H+ + Hexanoate (n-C6:0) + NADH | cytosol | 1.2.1.3, 1.2.1.36, 1.2.1.48 | WP_048741781.1 | -
Inositol catabolic reactions  lumped | ATP + 2-Inosose → ADP + Dihydroxyacetone phosphate + 2 H+ + Malonate semialdehyde | cytosol | - | - | -
B phosphoglucomutase | Beta D glucose 6 phosphate ⇌ Beta D Glucose 1 phosphate | cytosol | 5.4.2.6 | - | -

Subsystem: Carbohydrates and related molecules